2702.96 (emmamglass/bacterialvaginosis_interactions): Streptomycin biosynthesis
Organism: Gardnerella vaginalis
6 reactions and 11 genes.
The model file names no subsystems; reactions are grouped by the subsystem or pathway that their identifiers have in BiGG, VMH, KEGG or MetaCyc, so a group may be only a fragment of its pathway.
Identifiers like bgx:ESN35_09850 are KEGG genes, often of other species, which seem to stand in for this genome's matching genes.

reaction | equation | compartment | EC | gene rule | PMID
rxn38174_c: 1D-myo-inositol-3-phosphate lyase (isomerizing) | 6-O-phosphonato-alpha-D-glucopyranose → Inositol 3-phosphate | cytosol | 5.5.1.4 | bgx:ESN35_09850 | -
rxn28001_c: Myo-Inositol-1(Or 4)-Monophosphatase | H2O + Inositol 3-phosphate → Phosphate + L-Inositol | cytosol | 3.1.3.25 | bact:AB656_03530 | -
rxn33715_c: Dttp:Alpha-D-Glucose-1-Phosphate Thymidylyltransferase | TTP + Glucose-1-phosphate ⇌ PPi + dTDPglucose | cytosol | 2.7.7.24 | gvg:HMPREF0421_20399 | -
rxn33182_c: Dtdp-Glucose 4,6-Dehydratase | dTDPglucose → dTDP-4-oxo-6-deoxy-D-glucose + H2O | cytosol | 4.2.1.46 | bgx:ESN35_01425 | -
rxn02000_c: dTDP-4-dehydro-6-deoxy-D-glucose 3,5-epimerase | dTDP-4-oxo-6-deoxy-D-glucose ⇌ dTDP-4-oxo-L-rhamnose | cytosol | 5.1.3.13 | mhos:CXR34_13810 | -
rxn34232_c: Hexokinase | ATP + D-Glucose ⇌ D-glucose-6-phosphate + ADP + H+ | cytosol | 2.7.1.1, 2.7.1.2 | ckl:CKL_1597 or gvh:HMPREF9231_0053 or sik:K710_0560 or sale:EPH95_00425 or nmk:CHR53_03970 or sij:SCIP_0769 | -

Genes: bgx:ESN35_09850, gvg:HMPREF0421_20399, bgx:ESN35_01425, mhos:CXR34_13810, ckl:CKL_1597, gvh:HMPREF9231_0053, sik:K710_0560, sale:EPH95_00425, nmk:CHR53_03970, sij:SCIP_0769, bact:AB656_03530